Androgen metabolism in Homo sapiens
Subsystem of blankName (saracardoso/Metabolic_Models), a genome-scale metabolic model of Homo sapiens. It holds 29 reactions and 23 genes.

reaction | equation | compartment | EC | gene rule | PMID
MAR01945 | H+ + NADPH + O2 + pregnenolone => 17alpha-hydroxypregnenolone + H2O + NADP+ | endoplasmic reticulum | 1.14.99.9 | CYP17A1 | - Closed in the default model.
MAR01960 | 17alpha-hydroxypregnenolone + NADPH + O2 => acetate + dehydroepiandrosterone + H2O + NADP+ | endoplasmic reticulum | 1.14.99.- | CYP17A1 or BCO2 | 7578007, 10049998, 7578007, 10049998 Closed in the default model.
MAR01968 | dehydroepiandrosterone + NAD+ => 5-androstene-3,17-dione + H+ + NADH | endoplasmic reticulum | 1.1.1.145 | HSD3B1 or HSD3B2 | -
MAR01971 | 5-androstene-3,17-dione + H+ + NAD+ => 4-androstene-3,17-dione + NADH | endoplasmic reticulum | 5.3.3.1 | HSD3B1 or HSD3B2 | 2243100, 9536209
MAR01974 | 4-androstene-3,17-dione + H+ + NADPH => NADP+ + testosterone | endoplasmic reticulum | 1.1.1.62, 1.1.1.64 | HSD17B6 or HSD17B2 or HSD17B1 or HSD17B3 or HSD17B7 or HSD17B12 or AKR1C3 or HSD17B11 or HSD17B8 | 10049998 Closed in the default model.
MAR01977 | H+ + NADPH + testosterone => 5-alpha-dihydrotestosterone + NADP+ | endoplasmic reticulum | 1.3.1.22 | SRD5A3 or SRD5A1 or SRD5A2 | 2339109, 1944596, 9208814, 17986282, 9536209
MAR02015 | 4-androstene-3,17-dione + H+ + NADPH <=> 5alpha-androstane-3,17-dione + NADP+ | endoplasmic reticulum | 1.3.1.22 | SRD5A3 or SRD5A1 or SRD5A2 | -
MAR02017 | 5alpha-androstane-3,17-dione + H+ + NADH => androsterone + NAD+ | endoplasmic reticulum | 1.1.1.209, 1.1.1.213, 1.1.1.50 | AKR1C2 or AKR1C1 or AKR1C3 or AKR1C4 | -
MAR02019 | 5alpha-androstane-3,17-dione + H+ + NADPH => androsterone + NADP+ | endoplasmic reticulum | 1.1.1.209, 1.1.1.213, 1.1.1.50 | AKR1C2 or AKR1C1 or AKR1C3 or AKR1C4 | - Closed in the default model.
MAR02020 | androsterone sulfate + H2O <=> androsterone + H+ + sulfate | cytosol | 3.1.6.2 | STS | 2969800
MAR02025 | 5-alpha-dihydrotestosterone + H+ + sulfate <=> 5alpha-dihydrotestosterone-sulfate + H2O | cytosol | 3.1.6.2 | STS | 11886493
MAR01944 | H+ + NADPH + O2 + pregnenolone => 17alpha-hydroxypregnenolone + H2O + NADP+ | cytosol | 1.14.99.9 | CYP17A1 | 10406467
MAR01958 | 17alpha-hydroxypregnenolone + 2 H+ + 2 NADPH + O2 => acetaldehyde + dehydroepiandrosterone + 2 H2O + 2 NADP+ | cytosol | 4.1.2.30 | CYP17A1 | 10406467, 9536209 Closed in the default model.
MAR01967 | dehydroepiandrosterone + NAD+ => 5-androstene-3,17-dione + H+ + NADH | cytosol | 1.1.1.145 | HSD3B1 or HSD3B2 | - Closed in the default model.
MAR01970 | 5-androstene-3,17-dione + H+ + NAD+ => 4-androstene-3,17-dione + NADH | cytosol | 5.3.3.1 | HSD3B1 or HSD3B2 | 2243100, 9536209 Closed in the default model.
MAR01973 | 4-androstene-3,17-dione + H+ + NADPH => NADP+ + testosterone | cytosol | 1.1.1.62, 1.1.1.64 | HSD17B6 or HSD17B2 or HSD17B1 or HSD17B3 or HSD17B7 or HSD17B12 or AKR1C3 or HSD17B11 or HSD17B8 | 2197970, 8547185, 8075637, 9536209, 10049998 Closed in the default model.
MAR01976 | H+ + NADPH + testosterone => 5-alpha-dihydrotestosterone + NADP+ | cytosol | 1.3.1.22 | SRD5A3 or SRD5A1 or SRD5A2 | 2339109, 1944596, 9208814, 17986282, 9536209
MAR01978 | 5-alpha-dihydrotestosterone + H+ + NADPH <=> 5alpha-androstane-3alpha,17beta-diol + NADP+ | cytosol | 1.1.1.50 | AKR1C4 | 11134149, 10487690
MAR02014 | 4-androstene-3,17-dione + H+ + NADPH <=> 5alpha-androstane-3,17-dione + NADP+ | cytosol | 1.3.1.3, 1.3.99.6 | AKR1D1 | -
MAR02016 | 5alpha-androstane-3,17-dione + H+ + NADH => androsterone + NAD+ | cytosol | 1.1.1.209, 1.1.1.213, 1.1.1.50 | AKR1C2 or AKR1C1 or AKR1C3 or AKR1C4 | - Closed in the default model.
MAR02018 | 5alpha-androstane-3,17-dione + H+ + NADPH => androsterone + NADP+ | cytosol | 1.1.1.209, 1.1.1.213, 1.1.1.50 | AKR1C2 or AKR1C1 or AKR1C3 or AKR1C4 | - Closed in the default model.
MAR01969 | dehydroepiandrosterone + PAPS => dehydroepiandrosterone sulfate + H+ + PAP | cytosol | 2.8.2.4 | SULT1E1 | 7589785, 10049998 Closed in the default model.
MAR01959 | 17alpha-hydroxypregnenolone + NADPH + O2 => acetate + dehydroepiandrosterone + H2O + NADP+ | cytosol | 1.14.99.- | CYP17A1 or BCO2 | 7578007, 10049998, 7578007, 10049998 Closed in the default model.
MAR01962 | 17alpha-hydroxypregnenolone + PAPS => 17alpha-hydroxypregnenolone sulfate + H+ + PAP | cytosol | 2.8.2.2 | SULT2B1 | 1606923, 10049998
MAR01963 | 17alpha-hydroxypregnenolone sulfate + H2O => 17alpha-hydroxypregnenolone + H+ + sulfate | cytosol | 3.1.6.2 | STS | 1606923, 10049998
MAR01982 | 17alpha-hydroxypregnenolone + NAD+ => H+ + NADH + pregn-5-ene-3,20-dione-17-ol | cytosol | 1.1.1.145 | HSD3B1 or HSD3B2 | 2243100, 2770297, 1944309, 12832414 Closed in the default model.
MAR01983 | pregn-5-ene-3,20-dione-17-ol => 17alpha-hydroxyprogesterone | cytosol | 5.3.3.1 | HSD3B1 or HSD3B2 | 2243100 Closed in the default model.
MAR01952 | PAPS + pregnenolone => H+ + PAP + pregnenolone sulfate | cytosol | 2.8.2.2 | SULT2B1 | -
MAR01953 | H2O + pregnenolone sulfate => H+ + pregnenolone + sulfate | cytosol | 3.1.6.2 | STS | 10049998, 1606923